PlantCoreMetabolism v1.3.0 (ljs1002/Cannell-et-al-Marchantia-carbon-conversion-efficiency): -phosphate biosynthesis I
Organism: an organism or community that the file does not name
4 reactions.

1. SAICARSYN-RXN:Phosphoribosylaminoimidazole-succinocarboxamide synthetase (SAICARSYN_RXN_p), EC 6.3.2.6
   0.88 PHOSPHORIBOSYL-CARBOXY-AMINOIMIDAZOLE + L-ASPARTATE + 0.1 aATP + 0.9 ATP + 0.12 aPHOSPHORIBOSYL-CARBOXY-AMINOIMIDAZOLE => 1.02 H+ + P-RIBOSYL-4-SUCCCARB-AMINOIMIDAZOLE + Pi + 0.8 ADP + 0.2 aADP  (plastid)

2. AICARSYN-RXN:Adenylosuccinate lyase (AICARSYN_RXN_p), EC 4.3.2.2
   P-RIBOSYL-4-SUCCCARB-AMINOIMIDAZOLE => Fumarate + AICAR  (plastid)

3. AICARTRANSFORM-RXN:Phosphoribosylaminoimidazolecarboxamide formyltransferase (AICARTRANSFORM_RXN_p), EC 2.1.2.3
   AICAR + 10-FORMYL-THF => PHOSPHORIBOSYL-FORMAMIDO-CARBOXAMIDE + Tetrahydrofolate  (plastid)

4. IMPCYCLOHYDROLASE-RXN:NIL (IMPCYCLOHYDROLASE_RXN_p), EC 3.5.4.10
   PHOSPHORIBOSYL-FORMAMIDO-CARBOXAMIDE => H2O + IMP  (plastid)